Cobalamin transport and metabolism - Burkholderia pseudomallei 1106a
KEGG pathway bpl04980
Organism: Burkholderia pseudomallei 1106a (Prokaryotes > Bacteria > Betaproteobacteria > Burkholderia)
Derived from the reference map by orthology, which does not show that the pathway is active here.
Only part of this genome's gene assignments is listed here.
Class: Organismal Systems > Digestive system

Interactions and regulation (reference wiring, genes placed by orthology):
- BURPS1106A_3328 [MMAB] activates Cob(II)alamin by binding.

Genes:
- metH (BURPS1106A_0433): methionine synthase [K00548; EC 2.1.1.13]
- metH (BURPS1106A_0434): 5-methyltetrahydrofolate--homocysteine methyltransferase domain protein [K00548; EC 2.1.1.13]
- BURPS1106A_3328: ATP:cob(I)alamin adenosyltransferase [K00798; EC 2.5.1.17]
